Path2Models BMID000000141197: Penicillin and cephalosporin biosynthesis
Organism: Asticcacaulis excentricus (strain ATCC 15261 / DSM 4724 / VKM B-1370 / CB 48)
1 reaction and 1 gene.
The model assigns no subsystems; reactions are grouped by the KEGG pathway of their KEGG reaction, so a group may be only a fragment of its pathway. Arrows are two-way because the pipeline did not curate directions.

- H2O + penicillin ⇌ penicilloic acid in the intracellular. Penicillin hydrolase (EC 3.5.2.6), encoded by Astex_0989.